A KEGG organism pathway
Organism: Microbulbifer sp. YPW1 (Prokaryotes > Bacteria > other Gammaproteobacteria > Microbulbifer)
Projected from a reference pathway through KEGG orthologs, so not all of it need apply to this organism.
Only part of this genome's gene assignments is listed here.

Reactions
* D-Xylulose <=> D-Xylulose 5-phosphate. ATP + D-Xylulose <=> ADP + D-Xylulose 5-phosphate (R01639, EC 2.7.1.17). Catalysed by xylulokinase: xylB (HUW35_08390).
* D-Glucose 1-phosphate => UDP-glucose. UTP + D-Glucose 1-phosphate <=> Diphosphate + UDP-glucose (R00289, EC 2.7.7.9). Catalysed by UTP--glucose-1-phosphate uridylyltransferase: galU (HUW35_01820), galU (HUW35_02620).
* D-Glucuronate <=> D-Fructuronate (R01482, EC 5.3.1.12). Catalysed by glucuronate isomerase: uxaC (HUW35_08210).
* D-Galacturonate <=> D-Tagaturonate (R01983, EC 5.3.1.12). Catalysed by glucuronate isomerase: uxaC.
* L-Xylulose <=> L-Lyxose (R01906, EC 5.3.1.-). Catalysed by L-rhamnose isomerase / sugar isomerase: rhaI (HUW35_11760).
* 2,5-Dioxopentanoate => 2-Oxoglutarate. 2,5-Dioxopentanoate + NAD+ + H2O <=> 2-Oxoglutarate + NADH + H+ (R11768, EC 1.2.1.-). Catalysed by alpha-ketoglutaric semialdehyde dehydrogenase: HUW35_08355.
* D-Xylose <=> D-Xylulose (R01432, EC 5.3.1.5). Catalysed by xylose isomerase: xylA (HUW35_08385).
* D-Ribulose 5-phosphate <=> D-Xylulose 5-phosphate (R01529, EC 5.1.3.1). Catalysed by ribulose-phosphate 3-epimerase: rpe (HUW35_08635).

Name of this pathway: Pentose and glucuronate interconversions - Microbulbifer sp. YPW1
KEGG pathway micy00040
Class: Metabolism > Carbohydrate metabolism
